BU (cumbof/muODE): ethylmalonyl-CoA pathway
Organism: an organism or community that the file does not name
10 reactions and 1 gene.

1. Methylmalonyl-CoA epimerase, EC 5.1.99.1
   L-methylmalonyl-CoA <-> D-methylmalonyl-CoA  (cytosol)

2. (3R)-3-Hydroxyacyl-CoA:NADP+ oxidoreductase, EC 1.1.1.36
   NADP + (R)-3-Hydroxyacyl-CoA <-> H+ + NADPH + 3-Oxoacyl-CoA  (cytosol)

3. 3_Hydroxybutyryl_CoA_reductase, EC 1.1.1.36
   NAD + M_3_Hydroxybutyryl_CoA <-> 2 H+ + NADH + Acetoacetyl-CoA  (cytosol)
   Genes: CP102263_1_3737

4. (R)-3-Hydroxybutanoyl-CoA:NADP+ oxidoreductase, EC 1.1.1.36
   H+ + NADPH + Acetoacetyl-CoA -> NADP + (R)-3-Hydroxybutanoyl-CoA  (cytosol)
   Genes: CP102263_1_3737

5. (S)-3-Hydroxybutanoyl-CoA:NADP+ oxidoreductase, EC 1.1.1.36
   2 H+ + NADPH + Acetoacetyl-CoA -> NADP + 3-Hydroxybutanoyl-CoA  (cytosol)
   Genes: CP102263_1_3737

6. (3R)-3-Hydroxyacyl-CoA:NADP+ oxidoreductase, EC 1.1.1.36
   H+ + NADPH + 3-Oxodecanoyl-CoA <-> NADP + (R)-Hydroxydecanoyl-CoA  (cytosol)
   Genes: CP102263_1_3737

7. (R)-Hydroxyacyl-CoA:NADP oxidoreductase, EC 1.1.1.36
   H+ + NADPH + 3-Oxododecanoyl-CoA <-> NADP + (R)-3-Hydroxydodecanoyl-CoA  (cytosol)
   Genes: CP102263_1_3737

8. (3R)-3-Hydroxyacyl-CoA:NADP+ oxidoreductase, EC 1.1.1.36
   H+ + NADPH + 3-Oxotetradecanoyl-CoA <-> NADP + (R)-3-hydroxytetradecanoyl-coa  (cytosol)
   Genes: CP102263_1_3737

9. (3R)-3-Hydroxyacyl-CoA:NADP+ oxidoreductase, EC 1.1.1.36
   H+ + NADPH + 3-Oxohexanoyl-CoA <-> NADP + (R)-Hydroxyhexanoyl-CoA  (cytosol)
   Genes: CP102263_1_3737

10. (3R)-3-Hydroxyacyl-CoA:NADP+ oxidoreductase, EC 1.1.1.36
   H+ + NADPH + 3-Oxooctanoyl-CoA <-> NADP + (R)-Hydroxyoctanoyl-CoA  (cytosol)
   Genes: CP102263_1_3737